Path2Models BMID000000141149: Fatty acid biosynthesis
Organism: Streptococcus pyogenes serotype M3 (strain ATCC BAA-595 / MGAS315)
47 reactions and 12 genes.
The model assigns no subsystems; reactions are grouped by the KEGG pathway of their KEGG reaction, so a group may be only a fragment of its pathway. Arrows are two-way because the pipeline did not curate directions.

reaction | equation | compartment | EC | gene rule | PMID
Hexadecanoyl-[acyl-carrier protein]:malonyl-CoA C-acyltransferase(decarboxylating, oxoacyl- and enoyl-reducing) | H(+) + NADH(2-) + trans-Hexadec-2-enoyl-[acp] <=> NAD(+) + palmitoyl-[acyl-carrier protein] | intracellular | 1.3.1.9, 2.3.1.86 | SpyM3_1525 | -
R07762 | CO(2) + 3-Oxostearoyl-[acp] + holo-[acyl-carrier protein] <=> carboxyacetyl-[acyl-carrier protein] + palmitoyl-[acyl-carrier protein] | intracellular | 2.3.1.179, 2.3.1.199, 2.3.1.41 | SpyM3_1522 | -
Oleoyl-[acyl-carrier protein] hydrolase | H2O + palmitoyl-[acyl-carrier protein] <=> H(+) + palmitate + holo-[acyl-carrier protein] | intracellular | 2.3.1.85, 3.1.2.14 | SpyM3_0674 | -
R08163 | stearate + holo-[acyl-carrier protein] <=> Octadecanoyl-[acyl-carrier protein] + H2O | intracellular | 3.1.2.14 | SpyM3_0674 | -
R07765 | H(+) + NADH(2-) + (2E)-Octadecenoyl-[acp] <=> Octadecanoyl-[acyl-carrier protein] + NAD(+) | intracellular | 1.3.1.93 | SpyM3_1525 | -
Tetradecanoyl-[acyl-carrier protein]:malonyl-CoA C-acyltransferase(decarboxylating, oxoacyl- and enoyl-reducing) | H(+) + NADH(2-) + trans-Tetradec-2-enoyl-[acp] <=> myristoyl-[acyl-carrier protein] + NAD(+) | intracellular | 1.3.1.9, 2.3.1.86 | SpyM3_1525 | -
R08159 | H2O + myristoyl-[acyl-carrier protein] <=> H(+) + myristate + holo-[acyl-carrier protein] | intracellular | 3.1.2.14 | SpyM3_0674 | -
Oleoyl-[acyl-carrier-protein] hydrolase | oleate + holo-[acyl-carrier protein] <=> Oleoyl-[acyl-carrier protein] + H2O | intracellular | 3.1.2.14 | SpyM3_0674 | -
Dodecanoyl-[acyl-carrier-protein] hydrolase | H2O + a dodecanoyl-[acp] <=> H(+) + laurate + holo-[acyl-carrier protein] | intracellular | 3.1.2.14, 3.1.2.21 | SpyM3_0674 | -
acetyl-CoA:[acyl-carrier-protein] S-acetyltransferase | CoA + acetyl-[acyl-carrier protein] <=> acetyl-CoA(4-) + holo-[acyl-carrier protein] | intracellular | 2.3.1.179, 2.3.1.180, 2.3.1.38, 2.3.1.41, 2.3.1.85, 2.3.1.86 | SpyM3_1527 | -
Acyl-[acyl-carrier-protein]:malonyl-[acyl-carrier-protein] C-acyltransferase (decarboxylating) | acetyl-[acyl-carrier protein] + carboxyacetyl-[acyl-carrier protein] <=> acetoacetyl-[acyl-carrier protein] + CO(2) + holo-[acyl-carrier protein] | intracellular | 2.3.1.179, 2.3.1.180, 2.3.1.41, 2.3.1.85, 2.3.1.86 | SpyM3_1527 or SpyM3_1522 | -
Tetradecanoyl-[acyl-carrier protein]:malonyl-[acyl-carrier-protein] C-acyltransferase (decarboxylating) | CO(2) + 3-oxopalmitoyl-[acyl-carrier protein] + holo-[acyl-carrier protein] <=> carboxyacetyl-[acyl-carrier protein] + myristoyl-[acyl-carrier protein] | intracellular | 2.3.1.179, 2.3.1.180, 2.3.1.41, 2.3.1.85, 2.3.1.86 | SpyM3_1522 | -
dodecanoyl-[acyl-carrier-protein]:malonyl-[acyl-carrier-protein] C-acyltransferase (decarboxylating) | CO(2) + 3-Oxotetradecanoyl-[acp] + holo-[acyl-carrier protein] <=> carboxyacetyl-[acyl-carrier protein] + a dodecanoyl-[acp] | intracellular | 2.3.1.179, 2.3.1.180, 2.3.1.41, 2.3.1.85, 2.3.1.86 | SpyM3_1522 | -
Dodecanoyl-[acyl-carrier protein]:malonyl-CoA C-acyltransferase(decarboxylating, oxoacyl- and enoyl-reducing) | H(+) + NADH(2-) + trans-Dodec-2-enoyl-[acp] <=> a dodecanoyl-[acp] + NAD(+) | intracellular | 1.3.1.9, 2.3.1.86 | SpyM3_1525 | -
Dodecanoyl-[acyl-carrier protein]: malonyl-CoA C-acyltransferase(decarboxylating, oxoacyl- and enoyl-reducing and thioester-hydrolysing) | H(+) + trans-Dodec-2-enoyl-[acp] + NADPH <=> NADP(+) + a dodecanoyl-[acp] | intracellular | 1.3.1.10, 2.3.1.85 | SpyM3_1525 | -
R07763 | H(+) + 3-Oxostearoyl-[acp] + NADPH <=> 3-Hydroxyoctadecanoyl-[acp] + NADP(+) | intracellular | 1.1.1.100 | SpyM3_0309 or SpyM3_1523 | -
R07764 | H2O + (2E)-Octadecenoyl-[acp] <=> 3-Hydroxyoctadecanoyl-[acp] | intracellular | 4.2.1.134 | SpyM3_1520 | -
(3R)-3-Hydroxypalmitoyl-[acyl-carrier-protein]:NADP+ oxidoreductase | H(+) + 3-oxopalmitoyl-[acyl-carrier protein] + NADPH <=> (3R)-3-Hydroxypalmitoyl-[acyl-carrier protein] + NADP(+) | intracellular | 1.1.1.100, 2.3.1.85, 2.3.1.86 | SpyM3_0309 or SpyM3_1523 | -
(3R)-3-Hydroxypalmitoyl-[acyl-carrier-protein] hydro-lyase | H2O + trans-Hexadec-2-enoyl-[acp] <=> (3R)-3-Hydroxypalmitoyl-[acyl-carrier protein] | intracellular | 2.3.1.85, 2.3.1.86, 4.2.1.59, 4.2.1.61 | SpyM3_1520 | -
(3R)-3-Hydroxytetradecanoyl-[acyl-carrier-protein]:NADP+ oxidoreductase | H(+) + 3-Oxotetradecanoyl-[acp] + NADPH <=> (3R)-3-Hydroxytetradecanoyl-[acyl-carrier protein] + NADP(+) | intracellular | 1.1.1.100, 2.3.1.85, 2.3.1.86 | SpyM3_0309 or SpyM3_1523 | -
(3R)-3-Hydroxypalmitoyl-[acyl-carrier-protein] hydro-lyase | H2O + trans-Tetradec-2-enoyl-[acp] <=> (3R)-3-Hydroxytetradecanoyl-[acyl-carrier protein] | intracellular | 2.3.1.85, 2.3.1.86, 4.2.1.59, 4.2.1.61 | SpyM3_1520 | -
(3R)-3-Hydroxydodecanoyl-[acyl-carrier-protein]:NADP+ oxidoreductase | H(+) + 3-Oxododecanoyl-[acp] + NADPH <=> (R)-3-Hydroxydodecanoyl-[acp] + NADP(+) | intracellular | 1.1.1.100, 2.3.1.85, 2.3.1.86 | SpyM3_0309 or SpyM3_1523 | -
(3R)-3-Hydroxybutanoyl-[acyl-carrier-protein] hydro-lyase | H2O + trans-Dodec-2-enoyl-[acp] <=> (R)-3-Hydroxydodecanoyl-[acp] | intracellular | 2.3.1.85, 2.3.1.86, 4.2.1.58, 4.2.1.59, 4.2.1.60, 4.2.1.61 | SpyM3_1520 | -
(3R)-3-Hydroxydecanoyl-[acyl-carrier-protein]:NADP+ oxidoreductase | H(+) + 3-Oxodecanoyl-[acp] + NADPH <=> (3R)-3-Hydroxydecanoyl-[acyl-carrier protein] + NADP(+) | intracellular | 1.1.1.100, 2.3.1.85, 2.3.1.86 | SpyM3_0309 or SpyM3_1523 | -
(3R)-3-Hydroxybutanoyl-[acyl-carrier-protein] hydro-lyase | H2O + trans-Dec-2-enoyl-[acp] <=> (3R)-3-Hydroxydecanoyl-[acyl-carrier protein] | intracellular | 2.3.1.85, 2.3.1.86, 4.2.1.58, 4.2.1.59, 4.2.1.60, 4.2.1.61 | SpyM3_1520 | -
(3R)-3-Hydroxyoctanoyl-[acyl-carrier-protein]:NADP+ oxidoreductase | H(+) + 3-Oxooctanoyl-[acp] + NADPH <=> (3R)-3-Hydroxyoctanoyl-[acyl-carrier protein] + NADP(+) | intracellular | 1.1.1.100, 2.3.1.85, 2.3.1.86 | SpyM3_0309 or SpyM3_1523 | -
(3R)-3-Hydroxybutanoyl-[acyl-carrier-protein] hydro-lyase | H2O + trans-Oct-2-enoyl-[acp] <=> (3R)-3-Hydroxyoctanoyl-[acyl-carrier protein] | intracellular | 2.3.1.85, 2.3.1.86, 4.2.1.58, 4.2.1.59, 4.2.1.61 | SpyM3_1520 | -
(3R)-3-Hydroxyhexanoyl-[acyl-carrier-protein]:NADP+ oxidoreductase | H(+) + 3-Oxohexanoyl-[acp] + NADPH <=> (R)-3-Hydroxyhexanoyl-[acp] + NADP(+) | intracellular | 1.1.1.100, 2.3.1.85, 2.3.1.86 | SpyM3_0309 or SpyM3_1523 | -
(3R)-3-Hydroxybutanoyl-[acyl-carrier-protein] hydro-lyase | H2O + trans-Hex-2-enoyl-[acp] <=> (R)-3-Hydroxyhexanoyl-[acp] | intracellular | 2.3.1.85, 2.3.1.86, 4.2.1.58, 4.2.1.59 | SpyM3_1520 | -
(3R)-3-Hydroxybutanoyl-[acyl-carrier protein]:NADP+ oxidoreductase | H(+) + acetoacetyl-[acyl-carrier protein] + NADPH <=> NADP(+) + (3R)-3-Hydroxybutanoyl-[acyl-carrier protein] | intracellular | 1.1.1.100, 2.3.1.85, 2.3.1.86 | SpyM3_0309 or SpyM3_1523 | -
(3R)-3-Hydroxybutanoyl-[acyl-carrier-protein] hydro-lyase | H2O + But-2-enoyl-[acyl-carrier protein] <=> (3R)-3-Hydroxybutanoyl-[acyl-carrier protein] | intracellular | 4.2.1.58, 4.2.1.59 | SpyM3_1520 | -
Hexadecanoyl-[acyl-carrier protein:malonyl-CoA C-acyltransferase(decarboxylating, oxoacyl- and enoyl-reducing and thioester-hydrolysing) | H(+) + trans-Hexadec-2-enoyl-[acp] + NADPH <=> NADP(+) + palmitoyl-[acyl-carrier protein] | intracellular | 1.3.1.10, 2.3.1.85 | SpyM3_1525 | -
Tetradecanoyl-[acyl-carrier protein]:malonyl-CoA C-acyltransferase(decarboxylating, oxoacyl- and enoyl-reducing and thioester-hydrolysing) | H(+) + trans-Tetradec-2-enoyl-[acp] + NADPH <=> NADP(+) + myristoyl-[acyl-carrier protein] | intracellular | 1.3.1.10, 2.3.1.85 | SpyM3_1525 | -
Decanoyl-[acyl-carrier protein]:malonyl-CoA C-acyltransferase(decarboxylating, oxoacyl- and enoyl-reducing and thioester-hydrolysing) | H(+) + trans-Dec-2-enoyl-[acp] + NADPH <=> decanoyl-[acyl-carrier protein] + NADP(+) | intracellular | 1.3.1.10, 2.3.1.85 | SpyM3_1525 | -
Decanoyl-[acyl-carrier protein]:malonyl-CoA C-acyltransferase(decarboxylating, oxoacyl- and enoyl-reducing) | H(+) + NADH(2-) + trans-Dec-2-enoyl-[acp] <=> decanoyl-[acyl-carrier protein] + NAD(+) | intracellular | 1.3.1.9, 2.3.1.86 | SpyM3_1525 | -
Decanoyl-[acyl-carrier protein]:malonyl-[acyl-carrier-protein] C-acyltransferase (decarboxylating) | CO(2) + 3-Oxododecanoyl-[acp] + holo-[acyl-carrier protein] <=> decanoyl-[acyl-carrier protein] + carboxyacetyl-[acyl-carrier protein] | intracellular | 2.3.1.179, 2.3.1.180, 2.3.1.41, 2.3.1.85, 2.3.1.86 | SpyM3_1522 | -
Octanoyl-[acyl-carrier protein]:malonyl-[acyl-carrier-protein] C-acyltransferase (decarboxylating) | CO(2) + 3-Oxodecanoyl-[acp] + holo-[acyl-carrier protein] <=> carboxyacetyl-[acyl-carrier protein] + octanoyl-[acyl-carrier protein] | intracellular | 2.3.1.179, 2.3.1.180, 2.3.1.41, 2.3.1.85, 2.3.1.86 | SpyM3_1522 | -
hexanoyl-[acyl-carrier protein]:malonyl-[acyl-carrier-protein] C-acyltransferase (decarboxylating) | CO(2) + 3-Oxooctanoyl-[acp] + holo-[acyl-carrier protein] <=> carboxyacetyl-[acyl-carrier protein] + Hexanoyl-[acp] | intracellular | 2.3.1.179, 2.3.1.180, 2.3.1.41, 2.3.1.85, 2.3.1.86 | SpyM3_1522 | -
Hexanoyl-[acyl-carrier protein]:malonyl-CoA C-acyltransferase(decarboxylating, oxoacyl- and enoyl-reducing) | H(+) + NADH(2-) + trans-Hex-2-enoyl-[acp] <=> Hexanoyl-[acp] + NAD(+) | intracellular | 1.3.1.9, 2.3.1.86 | SpyM3_1525 | -
Hexanoyl-[acyl-carrier protein]:oxoacyl- and enoyl-reducing and thioester-hydrolysing) | H(+) + trans-Hex-2-enoyl-[acp] + NADPH <=> Hexanoyl-[acp] + NADP(+) | intracellular | 1.3.1.10, 2.3.1.85 | SpyM3_1525 | -
Octanoyl-[acyl-carrier protein]:malonyl-CoA C-acyltransferase(decarboxylating, oxoacyl- and enoyl-reducing and thioester-hydrolysing) | H(+) + trans-Oct-2-enoyl-[acp] + NADPH <=> NADP(+) + octanoyl-[acyl-carrier protein] | intracellular | 1.3.1.10, 2.3.1.85 | SpyM3_1525 | -
Butyryl-[acyl-carrier protein]:malonyl-CoA C-acyltransferase(decarboxylating, oxoacyl- and enoyl-reducing and thioester-hydrolysing) | H(+) + But-2-enoyl-[acyl-carrier protein] + NADPH <=> Butyryl-[acp] + NADP(+) | intracellular | 1.3.1.10 | SpyM3_1525 | -
Butyryl-[acyl-carrier protein]:malonyl-CoA C-acyltransferase(decarboxylating, oxoacyl- and enoyl-reducing) | H(+) + NADH(2-) + But-2-enoyl-[acyl-carrier protein] <=> Butyryl-[acp] + NAD(+) | intracellular | 1.3.1.9, 2.3.1.86 | SpyM3_1525 | -
butyryl-[acyl-carrier protein]:malonyl-[acyl-carrier-protein] C-acyltransferase (decarboxylating) | CO(2) + 3-Oxohexanoyl-[acp] + holo-[acyl-carrier protein] <=> carboxyacetyl-[acyl-carrier protein] + Butyryl-[acp] | intracellular | 2.3.1.179, 2.3.1.180, 2.3.1.41, 2.3.1.85, 2.3.1.86 | SpyM3_1522 | -
Malonyl-CoA:[acyl-carrier-protein] S-malonyltransferase | CoA + carboxyacetyl-[acyl-carrier protein] <=> malonyl-CoA(5-) + holo-[acyl-carrier protein] | intracellular | 2.3.1.0, 2.3.1.39, 2.3.1.85, 2.3.1.86 | SpyM3_1524 | -
Acetyl-CoA:carbon-dioxide ligase (ADP-forming) | H(+) + malonyl-CoA(5-) + ADP + phosphate <=> acetyl-CoA(4-) + ATP + bicarbonate | intracellular | 6.4.1.2 | SpyM3_1517 or SpyM3_1518 or SpyM3_1519 or SpyM3_1521 | -
Octanoyl-[acyl-carrier protein]:malonyl-CoA C-acyltransferase(decarboxylating, oxoacyl- and enoyl-reducing) | H(+) + NADH(2-) + trans-Oct-2-enoyl-[acp] <=> NAD(+) + octanoyl-[acyl-carrier protein] | intracellular | 1.3.1.9, 2.3.1.86 | SpyM3_1525 | -

Genes: SpyM3_1525, SpyM3_1520, SpyM3_1522, SpyM3_0309, SpyM3_1523, SpyM3_0674, SpyM3_1527, SpyM3_1524, SpyM3_1517, SpyM3_1518, SpyM3_1519, SpyM3_1521